# Metabolic pathways - Chryseobacterium sp. C-71 (part 3 of 6)
KEGG pathway ctur01100
Organism: Chryseobacterium sp. C-71 (Prokaryotes > Bacteria > Bacteroidota > Chryseobacterium)
The steps and any description are KEGG's general ones. This genome's genes are matched to them by orthology.

Lysine biosynthesis, succinyl-DAP pathway, aspartate => lysine (module M00016, partly present):
3) L-Aspartate 4-semialdehyde <=> (2S,4S)-4-Hydroxy-2,3,4,5-tetrahydrodipicolinate. L-Aspartate 4-semialdehyde + Pyruvate <=> (2S,4S)-4-Hydroxy-2,3,4,5-tetrahydrodipicolinate + H2O (R10147, EC 4.3.3.7). Catalysed by 4-hydroxy-tetrahydrodipicolinate synthase: dapA (LNP04_06470).
4) (2S,4S)-4-Hydroxy-2,3,4,5-tetrahydrodipicolinate <=> 2,3,4,5-Tetrahydrodipicolinate. 2,3,4,5-Tetrahydrodipicolinate + NAD+ + H2O <=> (2S,4S)-4-Hydroxy-2,3,4,5-tetrahydrodipicolinate + NADH + H+ (R04198, EC 1.17.1.8). Catalysed by 4-hydroxy-tetrahydrodipicolinate reductase: dapB (LNP04_17270). Alternatively: 2,3,4,5-Tetrahydrodipicolinate + NADP+ + H2O <=> (2S,4S)-4-Hydroxy-2,3,4,5-tetrahydrodipicolinate + NADPH + H+ (R04199, EC 1.17.1.8). Catalysed by 4-hydroxy-tetrahydrodipicolinate reductase: dapB.
5) 2,3,4,5-Tetrahydrodipicolinate <=> N-Succinyl-2-L-amino-6-oxoheptanedioate. Succinyl-CoA + 2,3,4,5-Tetrahydrodipicolinate + H2O <=> CoA + N-Succinyl-2-L-amino-6-oxoheptanedioate (R04365, EC 2.3.1.117). Catalysed by 2,3,4,5-tetrahydropyridine-2,6-dicarboxylate N-succinyltransferase: LNP04_02200.
6) N-Succinyl-2-L-amino-6-oxoheptanedioate <=> N-Succinyl-LL-2,6-diaminoheptanedioate. N-Succinyl-LL-2,6-diaminoheptanedioate + 2-Oxoglutarate <=> N-Succinyl-2-L-amino-6-oxoheptanedioate + L-Glutamate (R04475, EC 2.6.1.17). Catalysed by acetylornithine/N-succinyldiaminopimelate aminotransferase: LNP04_00465, LNP04_15000.
7) N-Succinyl-LL-2,6-diaminoheptanedioate <=> LL-2,6-Diaminoheptanedioate. Reaction R02734. No gene is listed for this step.
8) LL-2,6-Diaminoheptanedioate <=> meso-2,6-Diaminoheptanedioate (R02735, EC 5.1.1.7). Catalysed by diaminopimelate epimerase: dapF (LNP04_00235).
9) meso-2,6-Diaminoheptanedioate <=> L-Lysine. meso-2,6-Diaminoheptanedioate <=> L-Lysine + CO2 (R00451, EC 4.1.1.20). Catalysed by diaminopimelate decarboxylase: lysA (LNP04_10335).

Riboflavin biosynthesis, plants and bacteria, GTP => riboflavin/FMN/FAD (module M00125, partly present):
1) GTP <=> 2,5-Diamino-6-(5-phospho-D-ribosylamino)pyrimidin-4(3H)-one. GTP + 4 H2O <=> Formate + 2,5-Diamino-6-(5-phospho-D-ribosylamino)pyrimidin-4(3H)-one + 2 Orthophosphate (R00425, EC 3.5.4.25). Catalysed by GTP cyclohydrolase II: ribA (LNP04_05475), ribA (LNP04_13920); 3,4-dihydroxy 2-butanone 4-phosphate synthase / GTP cyclohydrolase II: ribB (LNP04_07375).
2) 2,5-Diamino-6-(5-phospho-D-ribosylamino)pyrimidin-4(3H)-one <=> 5-Amino-6-(5'-phosphoribosylamino)uracil. 2,5-Diamino-6-(5-phospho-D-ribosylamino)pyrimidin-4(3H)-one + H2O <=> 5-Amino-6-(5'-phosphoribosylamino)uracil + Ammonia (R03459, EC 3.5.4.26). Catalysed by diaminohydroxyphosphoribosylaminopyrimidine deaminase / 5-amino-6-(5-phosphoribosylamino)uracil reductase: ribD (LNP04_07170).
3) 5-Amino-6-(5'-phosphoribosylamino)uracil <=> 5-Amino-6-(5'-phospho-D-ribitylamino)uracil. 5-Amino-6-(5'-phospho-D-ribitylamino)uracil + NADP+ <=> 5-Amino-6-(5'-phosphoribosylamino)uracil + NADPH + H+ (R03458, EC 1.1.1.193). Catalysed by diaminohydroxyphosphoribosylaminopyrimidine deaminase / 5-amino-6-(5-phosphoribosylamino)uracil reductase: ribD.
4) 5-Amino-6-(5'-phospho-D-ribitylamino)uracil <=> 5-Amino-6-(1-D-ribitylamino)uracil. Reaction R07280. No gene is listed for this step.
5) New starting compound: D-Ribulose 5-phosphate <=> L-3,4-Dihydroxybutan-2-one 4-phosphate. D-Ribulose 5-phosphate <=> L-3,4-Dihydroxybutan-2-one 4-phosphate + Formate (R07281, EC 4.1.99.12). Catalysed by 3,4-dihydroxy 2-butanone 4-phosphate synthase / GTP cyclohydrolase II: ribB.
6) 5-Amino-6-(1-D-ribitylamino)uracil + L-3,4-Dihydroxybutan-2-one 4-phosphate <=> 6,7-Dimethyl-8-(D-ribityl)lumazine. 5-Amino-6-(1-D-ribitylamino)uracil + L-3,4-Dihydroxybutan-2-one 4-phosphate <=> 6,7-Dimethyl-8-(D-ribityl)lumazine + 2 H2O + Orthophosphate (R04457, EC 2.5.1.78). Catalysed by 6,7-dimethyl-8-ribityllumazine synthase: ribH (LNP04_11960).
7) 6,7-Dimethyl-8-(D-ribityl)lumazine <=> Riboflavin. 2 6,7-Dimethyl-8-(D-ribityl)lumazine <=> Riboflavin + 5-Amino-6-(1-D-ribitylamino)uracil (R00066, EC 2.5.1.9). Catalysed by riboflavin synthase: LNP04_08930.
8) Riboflavin <=> FMN. ATP + Riboflavin <=> ADP + FMN (R00549, EC 2.7.1.26). Catalysed by riboflavin kinase / FMN adenylyltransferase: LNP04_02760.
9) FMN <=> FAD. ATP + FMN <=> Diphosphate + FAD (R00161, EC 2.7.7.2). Catalysed by riboflavin kinase / FMN adenylyltransferase: LNP04_02760.

Pimeloyl-ACP biosynthesis, BioC-BioH pathway, malonyl-ACP => pimeloyl-ACP (module M00572, partly present):
1) Malonyl-[acyl-carrier protein] <=> Malonyl-[acp] methyl ester. Reaction R09543. No gene is listed for this step.
2) Malonyl-[acp] methyl ester <=> 3-Ketoglutaryl-[acp] methyl ester. Malonyl-[acp] methyl ester + Malonyl-[acyl-carrier protein] <=> 3-Ketoglutaryl-[acp] methyl ester + CO2 + Acyl-carrier protein (R10115, EC 2.3.1.179, 2.3.1.41). Catalysed by 3-oxoacyl-[acyl-carrier-protein] synthase I: LNP04_09660; 3-oxoacyl-[acyl-carrier-protein] synthase II: fabF, LNP04_09600.
3) 3-Ketoglutaryl-[acp] methyl ester <=> 3-Hydroxyglutaryl-[acp] methyl ester. 3-Ketoglutaryl-[acp] methyl ester + NADPH + H+ <=> 3-Hydroxyglutaryl-[acp] methyl ester + NADP+ (R10116, EC 1.1.1.100). Catalysed by 3-oxoacyl-[acyl-carrier protein] reductase: fabG, LNP04_11435.
4) 3-Hydroxyglutaryl-[acp] methyl ester <=> Enoylglutaryl-[acp] methyl ester. 3-Hydroxyglutaryl-[acp] methyl ester <=> Enoylglutaryl-[acp] methyl ester + H2O (R10117, EC 4.2.1.59). Catalysed by 3-hydroxyacyl-[acyl-carrier-protein] dehydratase: LNP04_09625.
5) Enoylglutaryl-[acp] methyl ester <=> Glutaryl-[acp] methyl ester. Enoylglutaryl-[acp] methyl ester + NADPH + H+ <=> Glutaryl-[acp] methyl ester + NADP+ (R10118, EC 1.3.1.10). Catalysed by enoyl-[acyl-carrier protein] reductase I: LNP04_01570.
6) Glutaryl-[acp] methyl ester <=> 3-Ketopimeloyl-[acp] methyl ester. Glutaryl-[acp] methyl ester + Malonyl-[acyl-carrier protein] <=> 3-Ketopimeloyl-[acp] methyl ester + CO2 + Acyl-carrier protein (R10119, EC 2.3.1.179, 2.3.1.41). Catalysed by 3-oxoacyl-[acyl-carrier-protein] synthase I: LNP04_09660; 3-oxoacyl-[acyl-carrier-protein] synthase II: fabF, LNP04_09600.
7) 3-Ketopimeloyl-[acp] methyl ester <=> 3-Hydroxypimeloyl-[acp] methyl ester. 3-Ketopimeloyl-[acp] methyl ester + NADPH + H+ <=> 3-Hydroxypimeloyl-[acp] methyl ester + NADP+ (R10120, EC 1.1.1.100). Catalysed by 3-oxoacyl-[acyl-carrier protein] reductase: fabG, LNP04_11435.
8) 3-Hydroxypimeloyl-[acp] methyl ester <=> Enoylpimeloyl-[acp] methyl ester. 3-Hydroxypimeloyl-[acp] methyl ester <=> Enoylpimeloyl-[acp] methyl ester + H2O (R10121, EC 4.2.1.59). Catalysed by 3-hydroxyacyl-[acyl-carrier-protein] dehydratase: LNP04_09625.
9) Enoylpimeloyl-[acp] methyl ester <=> Pimeloyl-[acyl-carrier protein] methyl ester. Enoylpimeloyl-[acp] methyl ester + NADPH + H+ <=> Pimeloyl-[acyl-carrier protein] methyl ester + NADP+ (R10122, EC 1.3.1.10). Catalysed by enoyl-[acyl-carrier protein] reductase I: LNP04_01570.
10) Pimeloyl-[acyl-carrier protein] methyl ester <=> Pimeloyl-[acyl-carrier protein]. Reaction R09725. No gene is listed for this step.

Phenylacetate degradation, phenylaxetate => acetyl-CoA/succinyl-CoA (module M00878, partly present):
1) Phenylacetic acid <=> Phenylacetyl-CoA. ATP + Phenylacetic acid + CoA <=> AMP + Diphosphate + Phenylacetyl-CoA (R02539, EC 6.2.1.30). Catalysed by phenylacetate-CoA ligase: LNP04_09680, LNP04_14075.
2) Phenylacetyl-CoA <=> 2-(1,2-Epoxy-1,2-dihydrophenyl)acetyl-CoA. Phenylacetyl-CoA + Oxygen + NADPH + H+ <=> 2-(1,2-Epoxy-1,2-dihydrophenyl)acetyl-CoA + H2O + NADP+ (R09838, EC 1.14.13.149). Catalysed by ring-1,2-phenylacetyl-CoA epoxidase subunit PaaA: paaA (LNP04_14085); ring-1,2-phenylacetyl-CoA epoxidase subunit PaaB: paaB (LNP04_14090); ring-1,2-phenylacetyl-CoA epoxidase subunit PaaC: paaC (LNP04_14095); ring-1,2-phenylacetyl-CoA epoxidase subunit PaaD: paaJ (LNP04_14100); ring-1,2-phenylacetyl-CoA epoxidase subunit PaaE: LNP04_02375, LNP04_14080.
3) 2-(1,2-Epoxy-1,2-dihydrophenyl)acetyl-CoA <=> 2-Oxepin-2(3H)-ylideneacetyl-CoA (R09837, EC 5.3.3.18). Catalysed by 2-(1,2-epoxy-1,2-dihydrophenyl)acetyl-CoA isomerase: LNP04_14105.
4) 2-Oxepin-2(3H)-ylideneacetyl-CoA <=> 3-Oxo-5,6-dehydrosuberyl-CoA semialdehyde. 2-Oxepin-2(3H)-ylideneacetyl-CoA + H2O <=> 3-Oxo-5,6-dehydrosuberyl-CoA semialdehyde (R09836, EC 3.3.2.12). Catalysed by oxepin-CoA hydrolase / 3-oxo-5,6-dehydrosuberyl-CoA semialdehyde dehydrogenase: paaZ (LNP04_14160).
5) 3-Oxo-5,6-dehydrosuberyl-CoA semialdehyde <=> 3-Oxo-5,6-dehydrosuberyl-CoA. 3-Oxo-5,6-dehydrosuberyl-CoA semialdehyde + NADP+ + H2O <=> 3-Oxo-5,6-dehydrosuberyl-CoA + NADPH + H+ (R09820, EC 1.2.1.91). Catalysed by oxepin-CoA hydrolase / 3-oxo-5,6-dehydrosuberyl-CoA semialdehyde dehydrogenase: paaZ.
6) 3-Oxo-5,6-dehydrosuberyl-CoA <=> 5-Carboxy-2-pentenoyl-CoA. 3-Oxo-5,6-dehydrosuberyl-CoA + CoA <=> 5-Carboxy-2-pentenoyl-CoA + Acetyl-CoA (R09839, EC 2.3.1.223). Catalysed by 2-(1,2-epoxy-1,2-dihydrophenyl)acetyl-CoA isomerase: LNP04_14105.
7) 5-Carboxy-2-pentenoyl-CoA <=> (3S)-3-Hydroxyadipyl-CoA. Reaction R06942. No gene is listed for this step.
8) (3S)-3-Hydroxyadipyl-CoA <=> 3-Oxoadipyl-CoA. (3S)-3-Hydroxyadipyl-CoA + NAD+ <=> 3-Oxoadipyl-CoA + NADH + H+ (R06941, EC 1.1.1.157). Catalysed by 3-hydroxybutyryl-CoA dehydrogenase: LNP04_04490, LNP04_14115.
9) 3-Oxoadipyl-CoA <=> Succinyl-CoA. Succinyl-CoA + Acetyl-CoA <=> CoA + 3-Oxoadipyl-CoA (R00829, EC 2.3.1.16). Catalysed by acetyl-CoA acyltransferase: LNP04_02415.

Menaquinone biosynthesis, chorismate (+ polyprenyl-PP) => menaquinol (module M00116, partly present):
1) Chorismate <=> Isochorismate (R01717, EC 5.4.4.2). Catalysed by isochorismate synthase: LNP04_17590.
2) Isochorismate <=> 2-Succinyl-5-enolpyruvyl-6-hydroxy-3-cyclohexene-1-carboxylate. Isochorismate + 2-Oxoglutarate <=> 2-Succinyl-5-enolpyruvyl-6-hydroxy-3-cyclohexene-1-carboxylate + CO2 (R08165, EC 2.2.1.9). Catalysed by 2-succinyl-5-enolpyruvyl-6-hydroxy-3-cyclohexene-1-carboxylate synthase: menD (LNP04_10570).
3) 2-Succinyl-5-enolpyruvyl-6-hydroxy-3-cyclohexene-1-carboxylate <=> (1R,6R)-6-Hydroxy-2-succinylcyclohexa-2,4-diene-1-carboxylate. Reaction R08166. No gene is listed for this step.
4) (1R,6R)-6-Hydroxy-2-succinylcyclohexa-2,4-diene-1-carboxylate <=> 2-Succinylbenzoate. Reaction R04031. No gene is listed for this step.
5) 2-Succinylbenzoate <=> 2-Succinylbenzoyl-CoA. ATP + 2-Succinylbenzoate + CoA <=> AMP + Diphosphate + 2-Succinylbenzoyl-CoA (R04030, EC 6.2.1.26). Catalysed by o-succinylbenzoate---CoA ligase: LNP04_14500.
6) 2-Succinylbenzoyl-CoA <=> 1,4-Dihydroxy-2-naphthoyl-CoA. 2-Succinylbenzoyl-CoA <=> 1,4-Dihydroxy-2-naphthoyl-CoA + H2O (R07263, EC 4.1.3.36). Catalysed by naphthoate synthase: LNP04_02865.
7) 1,4-Dihydroxy-2-naphthoyl-CoA <=> 1,4-Dihydroxy-2-naphthoate. 1,4-Dihydroxy-2-naphthoyl-CoA + H2O <=> 1,4-Dihydroxy-2-naphthoate + CoA (R07262, EC 3.1.2.28). Catalysed by 1,4-dihydroxy-2-naphthoyl-CoA hydrolase: LNP04_17615.
8) 1,4-Dihydroxy-2-naphthoate + all-trans-Polyprenyl diphosphate <=> Demethylmenaquinol. all-trans-Polyprenyl diphosphate + 1,4-Dihydroxy-2-naphthoate <=> Demethylmenaquinol + Diphosphate + CO2 (R10757, EC 2.5.1.74). Catalysed by 1,4-dihydroxy-2-naphthoate polyprenyltransferase: menA (LNP04_02845).
9) Demethylmenaquinol <=> Menaquinol. Demethylmenaquinol + S-Adenosyl-L-methionine <=> Menaquinol + S-Adenosyl-L-homocysteine (R09736, EC 2.1.1.163). Catalysed by demethylmenaquinone methyltransferase / 2-methoxy-6-polyprenyl-1,4-benzoquinol methylase: ubiE (LNP04_19345).

Methionine biosynthesis, aspartate => homoserine => methionine (module M00017, partly present):
1) L-Aspartate <=> 4-Phospho-L-aspartate. Reaction R00480 (LNP04_17370, LNP04_13780), as in step 1 of module M00016.
2) 4-Phospho-L-aspartate <=> L-Aspartate 4-semialdehyde. Reaction R02291 (LNP04_12635), as in step 2 of module M00016.
3) L-Aspartate 4-semialdehyde <=> L-Homoserine. L-Homoserine + NAD+ <=> L-Aspartate 4-semialdehyde + NADH + H+ (R01773, EC 1.1.1.3). Catalysed by bifunctional aspartokinase / homoserine dehydrogenase 1: LNP04_13780. Alternatively: L-Homoserine + NADP+ <=> L-Aspartate 4-semialdehyde + NADPH + H+ (R01775, EC 1.1.1.3). Catalysed by bifunctional aspartokinase / homoserine dehydrogenase 1: LNP04_13780.
4) L-Homoserine <=> O-Succinyl-L-homoserine. Succinyl-CoA + L-Homoserine <=> CoA + O-Succinyl-L-homoserine (R01777, EC 2.3.1.46). Catalysed by homoserine O-acetyltransferase/O-succinyltransferase: LNP04_13775.
5) O-Succinyl-L-homoserine <=> L-Cystathionine. Reaction R03260. No gene is listed for this step.
6) From the product of step 3: L-Homoserine <=> O-Phospho-L-homoserine. Reaction R01771. No gene is listed for this step.
7) O-Phospho-L-homoserine <=> L-Cystathionine. Reaction R13363. No gene is listed for this step.
8) L-Cystathionine <=> L-Homocysteine. Reaction R01286. No gene is listed for this step.
9) L-Homocysteine <=> L-Methionine. 5-Methyltetrahydrofolate + L-Homocysteine <=> Tetrahydrofolate + L-Methionine (R00946, EC 2.1.1.13). Catalysed by 5-methyltetrahydrofolate--homocysteine methyltransferase: LNP04_13790, metH (LNP04_13795).

Arginine biosynthesis, glutamate => acetylcitrulline => arginine (module M00845, partly present):
1) L-Glutamate <=> N-Acetyl-L-glutamate. Reaction R00259. No gene is listed for this step.
2) N-Acetyl-L-glutamate <=> N-Acetyl-L-glutamate 5-phosphate. ATP + N-Acetyl-L-glutamate <=> ADP + N-Acetyl-L-glutamate 5-phosphate (R02649, EC 2.7.2.8). Catalysed by acetylglutamate kinase: argB (LNP04_00475).
3) N-Acetyl-L-glutamate 5-phosphate <=> N-Acetyl-L-glutamate 5-semialdehyde. N-Acetyl-L-glutamate 5-semialdehyde + Orthophosphate + NADP+ <=> N-Acetyl-L-glutamate 5-phosphate + NADPH + H+ (R03443, EC 1.2.1.38). Catalysed by N-acetyl-gamma-glutamyl-phosphate reductase: argC (LNP04_00460).
4) N-Acetyl-L-glutamate 5-semialdehyde <=> N-Acetylornithine. N-Acetylornithine + 2-Oxoglutarate <=> N-Acetyl-L-glutamate 5-semialdehyde + L-Glutamate (R02283, EC 2.6.1.11). Catalysed by acetylornithine/N-succinyldiaminopimelate aminotransferase: LNP04_00465, LNP04_15000.
5) N-Acetylornithine + Carbamoyl phosphate <=> N-Acetyl-L-citrulline. Reaction R07245. No gene is listed for this step.
6) N-Acetyl-L-citrulline <=> L-Citrulline. N-Acetyl-L-citrulline + H2O <=> Acetate + L-Citrulline (R09107, EC 3.5.1.16). Catalysed by acetylornithine deacetylase: LNP04_00480.
7) L-Citrulline + L-Aspartate <=> N-(L-Arginino)succinate. ATP + L-Citrulline + L-Aspartate <=> AMP + Diphosphate + N-(L-Arginino)succinate (R01954, EC 6.3.4.5). Catalysed by argininosuccinate synthase: LNP04_00455.
8) N-(L-Arginino)succinate <=> L-Arginine + Fumarate. N-(L-Arginino)succinate <=> Fumarate + L-Arginine (R01086, EC 4.3.2.1). Catalysed by argininosuccinate lyase: argH (LNP04_00485).

PreQ1 biosynthesis, GTP => 7-Aminomethyl-7-deazaguanine (module M00988, partly present):
1) GTP <=> Formamidopyrimidine nucleoside triphosphate. Reaction R00428 (folE), as in step 1 of module M00126.
2) Formamidopyrimidine nucleoside triphosphate <=> 2,5-Diaminopyrimidine nucleoside triphosphate. Reaction R05046 (folE), as in step 2 of module M00126.
3) 2,5-Diaminopyrimidine nucleoside triphosphate <=> 2,5-Diamino-6-(5'-triphosphoryl-3',4'-trihydroxy-2'-oxopentyl)-amino-4-oxopyrimidine. Reaction R05048 (folE), as in step 3 of module M00126.
4) 2,5-Diamino-6-(5'-triphosphoryl-3',4'-trihydroxy-2'-oxopentyl)-amino-4-oxopyrimidine <=> 7,8-Dihydroneopterin 3'-triphosphate. Reaction R04639 (folE), as in step 4 of module M00126.
5) 7,8-Dihydroneopterin 3'-triphosphate <=> 6-Carboxy-5,6,7,8-tetrahydropterin. 7,8-Dihydroneopterin 3'-triphosphate + H2O <=> 6-Carboxy-5,6,7,8-tetrahydropterin + Acetaldehyde + Triphosphate (R09959, EC 4.1.2.50). Catalysed by 6-pyruvoyltetrahydropterin/6-carboxytetrahydropterin synthase: LNP04_14855.
6) 6-Carboxy-5,6,7,8-tetrahydropterin <=> 7-Carboxy-7-carbaguanine. 6-Carboxy-5,6,7,8-tetrahydropterin <=> 7-Carboxy-7-carbaguanine + Ammonia (R10002, EC 4.3.99.3). Catalysed by 7-carboxy-7-deazaguanine synthase: LNP04_10070.
7) 7-Carboxy-7-carbaguanine <=> 7-Cyano-7-carbaguanine. Reaction R09978. No gene is listed for this step.
8) 7-Cyano-7-carbaguanine <=> 7-Aminomethyl-7-carbaguanine. Reaction R07605. No gene is listed for this step.

Shikimate pathway, phosphoenolpyruvate + erythrose-4P => chorismate (module M00022, partly present):
1) Phosphoenolpyruvate + D-Erythrose 4-phosphate <=> 2-Dehydro-3-deoxy-D-arabino-heptonate 7-phosphate. Reaction R01826. No gene is listed for this step.
2) 2-Dehydro-3-deoxy-D-arabino-heptonate 7-phosphate <=> 3-Dehydroquinate. 2-Dehydro-3-deoxy-D-arabino-heptonate 7-phosphate <=> 3-Dehydroquinate + Orthophosphate (R03083, EC 4.2.3.4). Catalysed by 3-dehydroquinate synthase: aroB (LNP04_01585).
3) 3-Dehydroquinate <=> 3-Dehydroshikimate. 3-Dehydroquinate <=> 3-Dehydroshikimate + H2O (R03084, EC 4.2.1.10). Catalysed by 3-dehydroquinate dehydratase II: LNP04_13080.
4) 3-Dehydroshikimate <=> Shikimate. Reaction R02413. No gene is listed for this step.
5) Shikimate <=> Shikimate 3-phosphate. ATP + Shikimate <=> ADP + Shikimate 3-phosphate (R02412, EC 2.7.1.71). Catalysed by shikimate kinase: LNP04_15350.
6) Shikimate 3-phosphate <=> 5-O-(1-Carboxyvinyl)-3-phosphoshikimate. Phosphoenolpyruvate + Shikimate 3-phosphate <=> Orthophosphate + 5-O-(1-Carboxyvinyl)-3-phosphoshikimate (R03460, EC 2.5.1.19). Catalysed by 3-phosphoshikimate 1-carboxyvinyltransferase: LNP04_09255.
7) 5-O-(1-Carboxyvinyl)-3-phosphoshikimate <=> Chorismate. 5-O-(1-Carboxyvinyl)-3-phosphoshikimate <=> Chorismate + Orthophosphate (R01714, EC 4.2.3.5). Catalysed by chorismate synthase: aroC (LNP04_07540).

Tryptophan biosynthesis, chorismate => tryptophan (module M00023, partly present):
1) Chorismate <=> Anthranilate. Chorismate + Ammonia <=> Anthranilate + Pyruvate + H2O (R00985, EC 4.1.3.27). Catalysed by anthranilate synthase component I: LNP04_19225; anthranilate synthase component II: LNP04_19220. Alternatively: Chorismate + L-Glutamine <=> Anthranilate + Pyruvate + L-Glutamate (R00986, EC 4.1.3.27). Catalysed by anthranilate synthase component I: LNP04_19225; anthranilate synthase component II: LNP04_19220.
2) Anthranilate <=> N-(5-Phospho-D-ribosyl)anthranilate. N-(5-Phospho-D-ribosyl)anthranilate + Diphosphate <=> Anthranilate + 5-Phospho-alpha-D-ribose 1-diphosphate (R01073, EC 2.4.2.18). Catalysed by anthranilate phosphoribosyltransferase: trpD (LNP04_19210).
3) N-(5-Phospho-D-ribosyl)anthranilate <=> 1-(2-Carboxyphenylamino)-1-deoxy-D-ribulose 5-phosphate. Reaction R03509. No gene is listed for this step.
4) 1-(2-Carboxyphenylamino)-1-deoxy-D-ribulose 5-phosphate <=> Indoleglycerol phosphate. 1-(2-Carboxyphenylamino)-1-deoxy-D-ribulose 5-phosphate <=> Indoleglycerol phosphate + CO2 + H2O (R03508, EC 4.1.1.48). Catalysed by indole-3-glycerol phosphate synthase: trpC (LNP04_19205).
5) Indoleglycerol phosphate <=> L-Tryptophan. L-Serine + Indoleglycerol phosphate <=> L-Tryptophan + D-Glyceraldehyde 3-phosphate + H2O (R02722, EC 4.2.1.20). Catalysed by tryptophan synthase alpha chain: trpA (LNP04_19185); tryptophan synthase beta chain: trpB (LNP04_19190).

C5 isoprenoid biosynthesis, mevalonate pathway (module M00095, partly present):
1) Acetyl-CoA <=> Acetoacetyl-CoA. 2 Acetyl-CoA <=> CoA + Acetoacetyl-CoA (R00238, EC 2.3.1.16, 2.3.1.9). Catalysed by acetyl-CoA C-acetyltransferase: LNP04_03015; acetyl-CoA acyltransferase: LNP04_02415.
2) Acetoacetyl-CoA + Acetyl-CoA <=> (S)-3-Hydroxy-3-methylglutaryl-CoA. (S)-3-Hydroxy-3-methylglutaryl-CoA + CoA <=> Acetyl-CoA + H2O + Acetoacetyl-CoA (R01978, EC 2.3.3.10). Catalysed by hydroxymethylglutaryl-CoA synthase: LNP04_05645.
3) (S)-3-Hydroxy-3-methylglutaryl-CoA <=> (R)-Mevalonate. Reaction R02082. No gene is listed for this step.
4) (R)-Mevalonate <=> (R)-5-Phosphomevalonate. ATP + (R)-Mevalonate <=> ADP + (R)-5-Phosphomevalonate (R02245, EC 2.7.1.36). Catalysed by mevalonate kinase: LNP04_03005.
5) (R)-5-Phosphomevalonate <=> (R)-5-Diphosphomevalonate. Reaction R03245. No gene is listed for this step.
6) (R)-5-Diphosphomevalonate <=> Isopentenyl diphosphate. ATP + (R)-5-Diphosphomevalonate <=> ADP + Orthophosphate + Isopentenyl diphosphate + CO2 (R01121, EC 4.1.1.33). Catalysed by diphosphomevalonate decarboxylase: LNP04_16295.
7) Isopentenyl diphosphate <=> Dimethylallyl diphosphate (R01123, EC 5.3.3.2). Catalysed by isopentenyl-diphosphate Delta-isomerase: idi (LNP04_19410).

Adenine ribonucleotide degradation, AMP => Urate (module M00958, partly present):
1) AMP <=> IMP. Reaction R00181. No gene is listed for this step.
2) IMP <=> Inosine. IMP + H2O <=> Inosine + Orthophosphate (R01126, EC 3.1.3.5). Catalysed by 5'-nucleotidase: LNP04_06480; 5'/3'-nucleotidase: surE (LNP04_11355).
3) From the substrate of step 1: AMP <=> Adenosine. AMP + H2O <=> Adenosine + Orthophosphate (R00183, EC 3.1.3.5). Catalysed by 5'-nucleotidase: LNP04_06480; 5'/3'-nucleotidase: surE.
4) Adenosine <=> Inosine. Reaction R01560. No gene is listed for this step.
5) Inosine <=> Hypoxanthine. Inosine + Orthophosphate <=> Hypoxanthine + alpha-D-Ribose 1-phosphate (R01863, EC 2.4.2.1). Catalysed by purine-nucleoside phosphorylase: deoD (LNP04_06830).
6) Hypoxanthine <=> Xanthine. Hypoxanthine + NAD+ + H2O <=> Xanthine + NADH + H+ (R01768, EC 1.17.1.4). Catalysed by xanthine dehydrogenase YagR molybdenum-binding subunit: LNP04_01240; xanthine dehydrogenase YagS FAD-binding subunit: LNP04_01235; xanthine dehydrogenase YagT iron-sulfur-binding subunit: LNP04_01230.
7) Xanthine <=> Urate. Xanthine + NAD+ + H2O <=> Urate + NADH + H+ (R02103, EC 1.17.1.4). Catalysed by xanthine dehydrogenase YagR molybdenum-binding subunit: LNP04_01240; xanthine dehydrogenase YagS FAD-binding subunit: LNP04_01235; xanthine dehydrogenase YagT iron-sulfur-binding subunit: LNP04_01230.

Glucuronate degradation, glucuronate => pyruvate + glyceraldehyde-3P (module M00061, partly present):
1) D-Glucuronate <=> D-Fructuronate (R01482, EC 5.3.1.12). Catalysed by glucuronate isomerase: uxaC.
2) D-Fructuronate <=> D-Mannonate. Reaction R02454. No gene is listed for this step.
3) D-Mannonate <=> 2-Dehydro-3-deoxy-D-gluconate. D-Mannonate <=> 2-Dehydro-3-deoxy-D-gluconate + H2O (R05606, EC 4.2.1.8). Catalysed by mannonate dehydratase: uxuA (LNP04_00820).
4) 2-Dehydro-3-deoxy-D-gluconate <=> 2-Dehydro-3-deoxy-6-phospho-D-gluconate. Reaction R01541 (LNP04_06925), as in step 4 of module M00631.
5) 2-Dehydro-3-deoxy-6-phospho-D-gluconate <=> Pyruvate + D-Glyceraldehyde 3-phosphate. Reaction R05605 (LNP04_06920), as in step 5 of module M00631.

Tyrosine degradation, tyrosine => homogentisate (module M00044, partly present):
1) L-Tyrosine <=> 3-(4-Hydroxyphenyl)pyruvate. L-Tyrosine + 2-Oxoglutarate <=> 3-(4-Hydroxyphenyl)pyruvate + L-Glutamate (R00734, EC 2.6.1.1, 2.6.1.9). Catalysed by aspartate aminotransferase: LNP04_01480, LNP04_02805, LNP04_14775; histidinol-phosphate aminotransferase: hisC.
2) 3-(4-Hydroxyphenyl)pyruvate <=> Homogentisate. 3-(4-Hydroxyphenyl)pyruvate + Oxygen <=> Homogentisate + CO2 (R02521, EC 1.13.11.27). Catalysed by 4-hydroxyphenylpyruvate dioxygenase: hppD (LNP04_15765).
3) Homogentisate <=> 4-Maleylacetoacetate. Homogentisate + Oxygen <=> 4-Maleylacetoacetate (R02519, EC 1.13.11.5). Catalysed by homogentisate 1,2-dioxygenase: LNP04_15785.
4) 4-Maleylacetoacetate <=> 4-Fumarylacetoacetate. Reaction R03181. No gene is listed for this step.
5) 4-Fumarylacetoacetate <=> Acetoacetate + Fumarate. Acetoacetate + Fumarate <=> 4-Fumarylacetoacetate + H2O (R01364, EC 3.7.1.2). Catalysed by fumarylacetoacetase: fahA (LNP04_15755).

Pantothenate biosynthesis, valine/L-aspartate => pantothenate (module M00119, partly present):
1) L-Valine <=> 3-Methyl-2-oxobutanoic acid. L-Valine + 2-Oxoglutarate <=> 3-Methyl-2-oxobutanoic acid + L-Glutamate (R01214, EC 2.6.1.42). Catalysed by branched-chain amino acid aminotransferase: LNP04_01360.
2) 3-Methyl-2-oxobutanoic acid <=> 2-Dehydropantoate. 5,10-Methylenetetrahydrofolate + 3-Methyl-2-oxobutanoic acid + H2O <=> Tetrahydrofolate + 2-Dehydropantoate (R01226, EC 2.1.2.11). Catalysed by 3-methyl-2-oxobutanoate hydroxymethyltransferase: panB (LNP04_09865).
3) 2-Dehydropantoate <=> (R)-Pantoate. Reaction R02472. No gene is listed for this step.
4) New starting compound: L-Aspartate <=> beta-Alanine. L-Aspartate <=> beta-Alanine + CO2 (R00489, EC 4.1.1.11). Catalysed by aspartate 1-decarboxylase: LNP04_15035.
5) (R)-Pantoate + beta-Alanine <=> Pantothenate. ATP + (R)-Pantoate + beta-Alanine <=> AMP + Diphosphate + Pantothenate (R02473, EC 6.3.2.1). Catalysed by pantoate--beta-alanine ligase: panC (LNP04_15370).

Pyrimidine deoxyribonucleotide biosynthesis, UDP => dTTP (module M00938, partly present):
1) UDP <=> dUDP. Reaction R02018 (LNP04_06460, LNP04_06445), as in step 7 of module M00053.
2) dUDP <=> dUTP. Reaction R02331 (LNP04_01330), as in step 8 of module M00053.
3) dUTP <=> dUMP. Reaction R02100. No gene is listed for this step.
4) dUMP <=> dTMP. dUMP + 5,10-Methylenetetrahydrofolate <=> Dihydrofolate + dTMP (R02101, EC 2.1.1.45). Catalysed by thymidylate synthase: LNP04_05665.
5) dTMP <=> dTDP. Reaction R02094. No gene is listed for this step.
6) dTDP <=> dTTP. ATP + dTDP <=> ADP + dTTP (R02093, EC 2.7.4.6). Catalysed by nucleoside-diphosphate kinase: LNP04_01330.

UDP-MurNAc biosynthesis, Fru-6P => UDP-MurNAc (module M00995, partly present):
1) D-Fructose 6-phosphate <=> D-Glucosamine 6-phosphate. L-Glutamine + D-Fructose 6-phosphate <=> L-Glutamate + D-Glucosamine 6-phosphate (R00768, EC 2.6.1.16). Catalysed by glutamine---fructose-6-phosphate transaminase (isomerizing): glmS (LNP04_15385).
2) D-Glucosamine 6-phosphate <=> alpha-D-Glucosamine 1-phosphate. Reaction R02060. No gene is listed for this step.
3) alpha-D-Glucosamine 1-phosphate <=> N-Acetyl-alpha-D-glucosamine 1-phosphate. Reaction R05332. No gene is listed for this step.
4) N-Acetyl-alpha-D-glucosamine 1-phosphate <=> UDP-N-acetyl-alpha-D-glucosamine. Reaction R00416. No gene is listed for this step.
5) UDP-N-acetyl-alpha-D-glucosamine <=> UDP-N-acetyl-3-(1-carboxyvinyl)-D-glucosamine. Phosphoenolpyruvate + UDP-N-acetyl-alpha-D-glucosamine <=> UDP-N-acetyl-3-(1-carboxyvinyl)-D-glucosamine + Orthophosphate (R00660, EC 2.5.1.7). Catalysed by UDP-N-acetylglucosamine 1-carboxyvinyltransferase: murA (LNP04_14815).
6) UDP-N-acetyl-3-(1-carboxyvinyl)-D-glucosamine <=> UDP-N-acetylmuramate. UDP-N-acetylmuramate + NAD+ <=> UDP-N-acetyl-3-(1-carboxyvinyl)-D-glucosamine + NADH + H+ (R03191, EC 1.3.1.98). Catalysed by UDP-N-acetylmuramate dehydrogenase: murB (LNP04_14765). Alternatively: UDP-N-acetylmuramate + NADP+ <=> UDP-N-acetyl-3-(1-carboxyvinyl)-D-glucosamine + NADPH + H+ (R03192, EC 1.3.1.98). Catalysed by UDP-N-acetylmuramate dehydrogenase: murB.

Ornithine-ammonia cycle (module M00978, partly present):
1) Ammonia <=> L-Glutamine. ATP + L-Glutamate + Ammonia <=> ADP + Orthophosphate + L-Glutamine (R00253, EC 6.3.1.2). Catalysed by glutamine synthetase: LNP04_12175.
2) L-Glutamine <=> Carbamoyl phosphate. 2 ATP + L-Glutamine + HCO3- + H2O <=> 2 ADP + Orthophosphate + L-Glutamate + Carbamoyl phosphate (R00575, EC 6.3.5.5). Catalysed by carbamoyl-phosphate synthase large subunit: carB (LNP04_00510); carbamoyl-phosphate synthase small subunit: LNP04_00500.
3) Carbamoyl phosphate <=> L-Citrulline. Reaction R01398. No gene is listed for this step.
4) L-Citrulline <=> N-(L-Arginino)succinate. Reaction R01954 (LNP04_00455), as in step 7 of module M00845.
5) N-(L-Arginino)succinate <=> L-Arginine. Reaction R01086 (argH), as in step 8 of module M00845.
6) L-Arginine <=> CO2 + Ammonia. Reaction R13308. No gene is listed for this step.

Phenylalanine biosynthesis, chorismate => phenylpyruvate => phenylalanine (module M00024, partly present):
1) Chorismate <=> Prephenate (R01715, EC 5.4.99.5). Catalysed by chorismate mutase: LNP04_01320.
2) Prephenate <=> Phenylpyruvate. Prephenate <=> Phenylpyruvate + H2O + CO2 (R01373, EC 4.2.1.51). Catalysed by prephenate dehydratase: pheA (LNP04_00150).
3) Phenylpyruvate <=> L-Phenylalanine. L-Phenylalanine + 2-Oxoglutarate <=> Phenylpyruvate + L-Glutamate (R00694, EC 2.6.1.1, 2.6.1.9). Catalysed by aspartate aminotransferase: LNP04_01480, LNP04_02805, LNP04_14775; histidinol-phosphate aminotransferase: hisC.

C1-unit interconversion, prokaryotes (module M00140, partly present):
1) Tetrahydrofolate <=> 5,10-Methylenetetrahydrofolate. 5,10-Methylenetetrahydrofolate + Glycine + H2O <=> Tetrahydrofolate + L-Serine (R00945, EC 2.1.2.1). Catalysed by glycine hydroxymethyltransferase: LNP04_06415.
2) 5,10-Methylenetetrahydrofolate <=> 5,10-Methenyltetrahydrofolate. 5,10-Methylenetetrahydrofolate + NADP+ <=> 5,10-Methenyltetrahydrofolate + NADPH (R01220, EC 1.5.1.5). Catalysed by methylenetetrahydrofolate dehydrogenase (NADP+) / methenyltetrahydrofolate cyclohydrolase: LNP04_10065.
3) 5,10-Methenyltetrahydrofolate <=> 10-Formyltetrahydrofolate. 5,10-Methenyltetrahydrofolate + H2O <=> 10-Formyltetrahydrofolate + H+ (R01655, EC 3.5.4.9). Catalysed by methylenetetrahydrofolate dehydrogenase (NADP+) / methenyltetrahydrofolate cyclohydrolase: LNP04_10065.
4) 10-Formyltetrahydrofolate <=> Tetrahydrofolate. Reaction R00943. No gene is listed for this step.

C4-dicarboxylic acid cycle, phosphoenolpyruvate carboxykinase type (module M00170, partly present):
1) Phosphoenolpyruvate <=> Oxaloacetate. Orthophosphate + Oxaloacetate <=> H2O + Phosphoenolpyruvate + CO2 (R00345, EC 4.1.1.31). Catalysed by phosphoenolpyruvate carboxylase: LNP04_00195.
2) Oxaloacetate <=> L-Aspartate. L-Aspartate + 2-Oxoglutarate <=> Oxaloacetate + L-Glutamate (R00355, EC 2.6.1.1). Catalysed by aspartate aminotransferase: LNP04_01480, LNP04_02805, LNP04_14775.
3) L-Aspartate <=> Oxaloacetate. Reaction R00355 (LNP04_01480, LNP04_02805, LNP04_14775), as in step 2 of module M00170.
4) Oxaloacetate <=> Phosphoenolpyruvate. Reaction R00341 (pckA), as in step 1 of module M00003.

Guanine ribonucleotide degradation, GMP => Urate (module M00959, partly present):
1) GMP <=> Guanosine. GMP + H2O <=> Guanosine + Orthophosphate (R01227, EC 3.1.3.5). Catalysed by 5'-nucleotidase: LNP04_06480; 5'/3'-nucleotidase: surE.
2) Guanosine <=> Guanine. Guanosine + Orthophosphate <=> Guanine + alpha-D-Ribose 1-phosphate (R02147, EC 2.4.2.1). Catalysed by purine-nucleoside phosphorylase: deoD.
3) Guanine <=> Xanthine. Reaction R01676. No gene is listed for this step.
